One subsystem of AGORA2 Klebsiella pneumoniae subsp pneumoniae 1084, a genome-scale metabolic model of Klebsiella pneumoniae subsp pneumoniae 1084, version 2.01: 9 reactions and 18 genes.
Reactions are grouped by the subsystem they have in other AGORA2 strains.

- L-alanine + H+ + Pimeloyl-CoA ⇌ 8-Amino-7-oxononanoate + CO2 + CoA in the cytoplasm. 8-amino-7-oxononanoate synthase (EC 2.3.1.47), encoded by A79E_RS17705 or WP_014907917.1. MetaNetX MNXR733.
- 8-Amino-7-oxononanoate + S-Adenosyl-L-methionine ⇌ S-Adenosyl-4-methylthio-2-oxobutanoate + 7,8-Diaminononanoate in the cytoplasm. adenosylmethionine-8-amino-7-oxononanoate transaminase (EC 2.6.1.62), encoded by A79E_RS17715. MetaNetX MNXR700.
- ATP + CO2 + 7,8-Diaminononanoate → ADP + Dethiobiotin + 3 H+ + phosphate in the cytoplasm. dethiobiotin synthase (EC 6.3.3.3), encoded by A79E_RS17695 or A79E_RS13695. MetaNetX MNXR1455.
- S-Adenosyl-L-methionine + Dethiobiotin + Sulfur → Biotin + 5-Deoxyadenosine + H+ + L-methionine in the cytoplasm. Biotin synthase (EC 2.8.1.6), encoded by WP_002895580.1 or A79E_RS17710. MetaNetX MNXR81823.
- Biotin amide + H2O ⇌ Biotin + Ammonium in the cytoplasm. Biotin-amide amidohydrolase, encoded by A79E_RS12860 or A79E_RS25445 or WP_004177969.1.
- d-biotin d-sulfoxide + H+ + NADH → Biotin + H2O + NAD+ in the cytoplasm. Biotin sulfoxide reductase (EC 1.-.-.-), encoded by A79E_RS18505 or WP_014907930.1 or WP_004181510.1 or A79E_RS01050. MetaNetX MNXR26767.
- d-biotin d-sulfoxide + H+ + NADPH → Biotin + H2O + NADP+ in the cytoplasm. Biotin sulfoxide reductase (EC 1.-.-.-), encoded by WP_004181510.1 or WP_014907930.1 or A79E_RS01050 or A79E_RS18505. MetaNetX MNXR26768.
- Holocarboxylase (biotin covalent bound to Lys residue of apoC) + ATP + Bicarbonate → ADP + Carboxybiotin-carboxyl-carrier protein + H+ + phosphate in the cytoplasm. biotin-carboxyl-carrier-protein:carbon-dioxide ligase (ADP-forming), encoded by (unknown gene and A79E_RS02315 and A79E_RS24905 and A79E_RS02310) or WP_012737545.1.
- Biocytin + H2O → Biotin + L-lysine in the cytoplasm. Biotinidase (Biotin) (EC 3.5.1.12), encoded by A79E_RS12860 or A79E_RS25445 or WP_004177969.1. MetaNetX MNXR96331.

Genes: A79E_RS17715, A79E_RS17705, WP_014907917.1, A79E_RS12860, A79E_RS25445, WP_004177969.1, A79E_RS18505, WP_014907930.1, WP_004181510.1, A79E_RS01050, A79E_RS02315, A79E_RS24905, A79E_RS02310, WP_012737545.1, WP_002895580.1, A79E_RS17710, A79E_RS17695, A79E_RS13695

Subsystem: Biotin metabolism